One subsystem of filtered-Reactions.tbl (DriesClose/Validation-PaRMMoSaHN), a genome-scale metabolic model of an organism or community that the file does not name: 5 reactions and 1 gene.

- H+ + O2 + strcoa -> H2O2 + (2E)-Octadecenoyl-CoA in the cytosol. acyl-CoA oxidase (octadecanoyl-CoA), peroxisomal (EC 1.3.3.6), encoded by OCPOBL_03355.
- O2 + Palmitoyl-CoA -> H2O2 + (2E)-Hexadecenoyl-CoA in the cytosol. acyl-CoA oxidase (hexadecanoyl-CoA), peroxisomal (EC 1.3.3.6), encoded by OCPOBL_03355.
- O2 + Myristoyl-CoA -> H2O2 + (2E)-Tetradecenoyl-CoA in the cytosol. acyl-CoA oxidase (EC 1.3.3.6), encoded by OCPOBL_03355.
- O2 + Lauroyl-CoA -> H2O2 + (2E)-Dodecenoyl-CoA in the cytosol. acyl-CoA oxidase (dodecanoyl-CoA), peroxisomal (EC 1.3.3.6), encoded by OCPOBL_03355.
- O2 + Decanoyl-CoA -> H2O2 + (2E)-Decenoyl-CoA in the cytosol. acyl-CoA oxidase (decanoyl-CoA), peroxisomal (EC 1.3.3.6), encoded by OCPOBL_03355.

Subsystem: fatty acid beta-oxidation V (unsaturated, odd number, di-isomerase-dependent)